bin2_SPAdes_re-assembly_contigs.fa_assembly.RAST.mdl (vicru93/Community-scale-metabolic-modelling-in-AD): Folate biosynthesis
Organism: an organism or community that the file does not name
12 reactions and 15 genes.
The model file names no subsystems; reactions are grouped by the subsystem or pathway that their identifiers have in BiGG, VMH, KEGG or MetaCyc, so a group may be only a fragment of its pathway.

- ATP + 6-hydroxymethyl dihydropterin -> AMP + H+ + 2-Amino-4-hydroxy-6-hydroxymethyl-7-8-dihydropteridinediphosphate in the cytosol. ATP:2-amino-4-hydroxy-6-hydroxymethyl-7,8-dihydropteridine 6'-pyrophosphotransferase (EC 2.7.6.3), encoded by bin2_SPAdes_re-assembly_contigs.fa_assembly.RAST.CDS.80_mRNA and bin2_SPAdes_re-assembly_contigs.fa_assembly.RAST.CDS.80. Rhea 11415, 11413; KEGG R03503; MetaNetX MNXR100694, MNXR141999.
- ABEE + 2-Amino-4-hydroxy-6-hydroxymethyl-7-8-dihydropteridinediphosphate -> PPi + H+ + Dihydropteroate in the cytosol. 2-amino-4-hydroxy-6-hydroxymethyl-7,8-dihydropteridine-diphosphate:4-aminobenzoate 2-amino-4-hydroxydihydropteridine-6-methenyltransferase (EC 2.5.1.15), encoded by (bin2_SPAdes_re-assembly_contigs.fa_assembly.RAST.CDS.676 and bin2_SPAdes_re-assembly_contigs.fa_assembly.RAST.CDS.676_mRNA) or (bin2_SPAdes_re-assembly_contigs.fa_assembly.RAST.CDS.80_mRNA and bin2_SPAdes_re-assembly_contigs.fa_assembly.RAST.CDS.80). Rhea 19952, 19950; KEGG R03067; MetaNetX MNXR138241, MNXR140085.
- ABEE + 6-hydroxymethyl dihydropterin <-> H2O + Dihydropteroate in the cytosol. 2-amino-4-hydroxy-6-hydroxymethyl-7,8-dihydropteridine:4-aminobenzoate 2-amino-4-hydroxydihydropteridine-6-methenyltransferase (EC 2.5.1.15), encoded by (bin2_SPAdes_re-assembly_contigs.fa_assembly.RAST.CDS.676 and bin2_SPAdes_re-assembly_contigs.fa_assembly.RAST.CDS.676_mRNA) or (bin2_SPAdes_re-assembly_contigs.fa_assembly.RAST.CDS.80_mRNA and bin2_SPAdes_re-assembly_contigs.fa_assembly.RAST.CDS.80). Rhea 30890; KEGG R03066; MetaNetX MNXR140386, MNXR139168.
- ATP + L-Glutamate + Dihydropteroate -> ADP + Phosphate + H+ + Dihydrofolate in the cytosol. 7,8-dihydropteroate:L-glutamate ligase (ADP-forming) (EC 6.3.2.17, 6.3.2.12), encoded by bin2_SPAdes_re-assembly_contigs.fa_assembly.RAST.CDS.907. Rhea 23585, 23587; KEGG R02237; MetaNetX MNXR140043, MNXR138234.
- H2O + GTP -> Formamidopyrimidine nucleoside triphosphate in the cytosol. GTP 8,9-hydrolase (EC 3.5.4.16), encoded by bin2_SPAdes_re-assembly_contigs.fa_assembly.RAST.CDS.1472. KEGG R00428; MetaNetX MNXR138935.
- H2O + Formamidopyrimidine nucleoside triphosphate <-> Formate + H+ + 2,5-Diaminopyrimidine nucleoside triphosphate in the cytosol. formamidopyrimidine nucleoside triphosphate amidohydrolase (EC 3.5.4.16), encoded by bin2_SPAdes_re-assembly_contigs.fa_assembly.RAST.CDS.1472. KEGG R05046; MetaNetX MNXR138945.
- 2,5-Diaminopyrimidine nucleoside triphosphate <-> 2,5-Diamino-6-(5'-triphosphoryl-3',4'-trihydroxy-2'-oxopentyl)- amino-4-oxopyrimidine in the cytosol. 2,5-Diaminopyrimidine nucleoside triphosphate mutase (EC 3.5.4.16), encoded by bin2_SPAdes_re-assembly_contigs.fa_assembly.RAST.CDS.1472. KEGG R05048; MetaNetX MNXR105383.
- 2,5-Diamino-6-(5'-triphosphoryl-3',4'-trihydroxy-2'-oxopentyl)- amino-4-oxopyrimidine -> H2O + 7,8-Dihydroneopterin 3'-triphosphate in the cytosol. 2-Amino-4-hydroxy-6-(erythro-1,2,3-trihydroxypropyl) dihydropteridine triphosphate hydrolase (EC 3.5.4.16), encoded by bin2_SPAdes_re-assembly_contigs.fa_assembly.RAST.CDS.1472 or bin2_SPAdes_re-assembly_contigs.fa_assembly.RAST.CDS.1326. KEGG R04639; MetaNetX MNXR105370.
- 3 H2O + 7,8-Dihydroneopterin 3'-triphosphate -> 3 Phosphate + 3 H+ + Dihydroneopterin in the cytosol. 2-Amino-4-hydroxy-6-(erythro-1,2,3-trihydroxypropyl) dihydropteridine triphosphate phosphohydrolase (alkaline optimum) (EC 3.1.3.1), encoded by bin2_SPAdes_re-assembly_contigs.fa_assembly.RAST.CDS.1452 and bin2_SPAdes_re-assembly_contigs.fa_assembly.RAST.CDS.1865 and bin2_SPAdes_re-assembly_contigs.fa_assembly.RAST.CDS.1452_mRNA and bin2_SPAdes_re-assembly_contigs.fa_assembly.RAST.CDS.1865_mRNA. KEGG R04620; MetaNetX MNXR139295.
- H2O + 7,8-Dihydroneopterin 3'-triphosphate <-> H+ + Acetaldehyde + Triphosphate + 2-amino-4-oxo-3,4,5,6,7,8-hexahydropteridine-6-carboxylate in the cytosol. 7,8-dihydroneopterin 3'-triphosphate acetaldehyde-lyase (6-carboxy-5,6,7,8-tetrahydropterin and triphosphate-forming) (EC 4.1.2.50), encoded by bin2_SPAdes_re-assembly_contigs.fa_assembly.RAST.CDS.783 and bin2_SPAdes_re-assembly_contigs.fa_assembly.RAST.CDS.783_mRNA. Rhea 27967, 27969; KEGG R09959; MetaNetX MNXR95095.
- H+ + 2-amino-4-oxo-3,4,5,6,7,8-hexahydropteridine-6-carboxylate -> NH3 + 2-amino-4-oxo-4,7-dihydro-3H-pyrrolo[2,3-d]pyrimidine-5-carboxylate in the cytosol. 6-carboxy-5,6,7,8-tetrahydropterin ammonia-lyase (EC 4.3.99.3), encoded by bin2_SPAdes_re-assembly_contigs.fa_assembly.RAST.CDS.1142 and bin2_SPAdes_re-assembly_contigs.fa_assembly.RAST.CDS.1142_mRNA. Rhea 27975; KEGG R10002; MetaNetX MNXR96522.
- ATP + L-Glutamate + Tetrahydrofolate -> ADP + Phosphate + H+ + THF-L-glutamate in the cytosol. Tetrahydrofolate:L-glutamate gamma-ligase (ADP-forming) (EC 6.3.2.17), encoded by bin2_SPAdes_re-assembly_contigs.fa_assembly.RAST.CDS.907. KEGG R00942; MetaNetX MNXR139015.

Genes: bin2_SPAdes_re-assembly_contigs.fa_assembly.RAST.CDS.676, bin2_SPAdes_re-assembly_contigs.fa_assembly.RAST.CDS.676_mRNA, bin2_SPAdes_re-assembly_contigs.fa_assembly.RAST.CDS.80_mRNA, bin2_SPAdes_re-assembly_contigs.fa_assembly.RAST.CDS.80, bin2_SPAdes_re-assembly_contigs.fa_assembly.RAST.CDS.1472, bin2_SPAdes_re-assembly_contigs.fa_assembly.RAST.CDS.1326, bin2_SPAdes_re-assembly_contigs.fa_assembly.RAST.CDS.1452, bin2_SPAdes_re-assembly_contigs.fa_assembly.RAST.CDS.1865, bin2_SPAdes_re-assembly_contigs.fa_assembly.RAST.CDS.1452_mRNA, bin2_SPAdes_re-assembly_contigs.fa_assembly.RAST.CDS.1865_mRNA, bin2_SPAdes_re-assembly_contigs.fa_assembly.RAST.CDS.907, bin2_SPAdes_re-assembly_contigs.fa_assembly.RAST.CDS.1142, bin2_SPAdes_re-assembly_contigs.fa_assembly.RAST.CDS.1142_mRNA, bin2_SPAdes_re-assembly_contigs.fa_assembly.RAST.CDS.783, bin2_SPAdes_re-assembly_contigs.fa_assembly.RAST.CDS.783_mRNA